1828555.0 (lanl/friendlyNets): Citrate cycle (TCA cycle)
Organism: Butyricicoccus sp. N15.MGS-46
5 reactions and 5 genes.
The model file names no subsystems; reactions are grouped by the subsystem or pathway that their identifiers have in BiGG, VMH, KEGG or MetaCyc, so a group may be only a fragment of its pathway.

1. (S)-malate hydro-lyase (fumarate-forming), EC 4.2.1.2
   L-Malate <=> H2O + Fumarate  (cytosol)
   Genes: WP_118480468.1 or WP_110435236.1

2. isocitrate hydro-lyase (cis-aconitate-forming), EC 4.2.1.3
   Isocitrate <=> cis-Aconitate + H2O  (cytosol)
   Genes: WP_118480991.1

3. citrate hydro-lyase (cis-aconitate-forming), EC 4.2.1.3, 4.2.1.4
   Citrate <=> H2O + cis-Aconitate  (cytosol)
   Genes: WP_118480991.1

4. acetyl-CoA:oxaloacetate C-acetyltransferase (thioester-hydrolysing), EC 2.3.3.1, 2.3.3.16, 2.3.3.3
   H2O + Acetyl-CoA + Oxaloacetate => CoA + H+ + Citrate  (cytosol)
   Genes: WP_118760762.1 or WP_270476961.1

5. Succinate:CoA ligase (ADP-forming), EC 6.2.1.5
   ATP + CoA + Succinate => ADP + Phosphate + Succinyl-CoA  (cytosol)